Methanol metabolism in Komagataella phaffii GS115
Subsystem of Model Exported from COBRA Toolbox (pkocabas80/iPichia2), a genome-scale metabolic model of Komagataella phaffii GS115. It holds 8 reactions and 12 genes.

- 2 h+ + 2 superoxide anion -> oxygen + Hydrogen peroxide in the cytosol. superoxide dismutase (EC 1.15.1.1), encoded by PAS_chr4_0786 or PAS_chr1-1_0275 or PAS_chr1-1_0109. Closed in the default model.
- 2 h+ + 2 superoxide anion -> Hydrogen peroxide + oxygen in the mitochondrion. superoxide dismutase (EC 1.15.1.1), encoded by PAS_chr1-4_0071 or PAS_chr4_0786 or PAS_chr1-1_0275 or PAS_chr1-1_0109. Closed in the default model.
- 2 Hydrogen peroxide -> oxygen + 2 H2O in the peroxisome. catalase (EC 1.11.1.21, 1.11.1.6), encoded by PAS_chr2-2_0131. Closed in the default model.
- oxygen + methanol -> Hydrogen peroxide + formaldehyde in the peroxisome. Alcohol oxidase, encoded by PAS_chr4_0821 or PAS_chr4_0152. Closed in the default model.
- formaldehyde + d-xylulose 5-phosphate -> glyceraldehyde 3-phosphate + dihydroxyacetone in the peroxisome. Dihydroxyacetone synthase, encoded by PAS_chr3_0832 or PAS_chr3_0834. Closed in the default model.
- nad+ + s-(hydroxymethyl)glutathione -> h+ + NADH + s-formylglutathione in the cytosol. formaldehyde dehydrogenase (EC 1.1.1, 1.1.1.284), encoded by PAS_chr3_1028 or PAS_chr2-1_0313. Closed in the default model.
- H2O + s-formylglutathione -> h+ + reduced glutathione + formate in the cytosol. S-Formylglutathione hydralase, encoded by PAS_chr3_0867. Closed in the default model.
- reduced glutathione + formaldehyde -> s-(hydroxymethyl)glutathione in the cytosol. formaldehyde glutathione ligase (spontaneous) (EC 4.4.1.22), no gene assigned. Closed in the default model.